Pathway: Aminoacyl-tRNA biosynthesis - Nocardioides sp. S5-5
KEGG pathway nocs00970
Organism: Nocardioides sp. S5-5
Projected from a reference pathway through KEGG orthologs, so not all of it need apply to this organism.
Only part of this genome's gene assignments is listed here.
Class: Genetic Information Processing > Translation

## Reactions
* L-Asparaginyl-tRNA(Asn) => L-Aspartyl-tRNA(Asn). L-Asparaginyl-tRNA(Asn) + L-Glutamate + Orthophosphate + ADP <=> L-Aspartyl-tRNA(Asn) + L-Glutamine + ATP + H2O (R04212, EC 6.3.5.6). Catalysed by aspartyl-tRNA(Asn)/glutamyl-tRNA(Gln) amidotransferase subunit B: gatB (ACUP6Y_07145).
* Glutaminyl-tRNA => L-Glutamyl-tRNA(Gln). Glutaminyl-tRNA + L-Glutamate + Orthophosphate + ADP <=> L-Glutamyl-tRNA(Gln) + L-Glutamine + ATP + H2O (R03905, EC 6.3.5.7). Catalysed by aspartyl-tRNA(Asn)/glutamyl-tRNA(Gln) amidotransferase subunit B: gatB.
* L-Lysine => L-Lysyl-tRNA. ATP + L-Lysine + tRNA(Lys) <=> AMP + Diphosphate + L-Lysyl-tRNA (R03658, EC 6.1.1.6). Catalysed by lysyl-tRNA synthetase, class I: lysS (ACUP6Y_03640).
* L-Tryptophan => L-Tryptophanyl-tRNA(Trp). ATP + L-Tryptophan + tRNA(Trp) <=> AMP + Diphosphate + L-Tryptophanyl-tRNA(Trp) (R03664, EC 6.1.1.2). Catalysed by tryptophanyl-tRNA synthetase: trpS (ACUP6Y_05595).
* L-Glutamate => L-Glutamyl-tRNA(Glu). tRNA(Glu) + L-Glutamate + ATP <=> L-Glutamyl-tRNA(Glu) + Diphosphate + AMP (R05578, EC 6.1.1.17). Catalysed by glutamyl-tRNA synthetase: gltX (ACUP6Y_07515).
